Thiamine metabolism in Haemophilus influenzae (strain 86-028NP)
Subsystem of Path2Models BMID000000140815, a genome-scale metabolic model of Haemophilus influenzae (strain 86-028NP). It holds 11 reactions and 13 genes.
The model assigns no subsystems; reactions are grouped by the KEGG pathway of their KEGG reaction, so a group may be only a fragment of its pathway. Arrows are two-way because the pipeline did not curate directions.

1. Thiamin hydrolase, EC 3.5.99.2
   H2O + Thiamine ⇌ H(+) + 4-amino-5-hydroxymethyl-2-methylpyrimidine + 5-(2-hydroxyethyl)-4-methylthiazole  (intracellular)
   Genes: NTHI0476

2. ATP:4-amino-5-hydroxymethyl-2-methylpyrimidine 5-phosphotransferase, EC 2.7.1.49
   H(+) + ADP + 4-amino-2-methyl-5-phosphonatomethylpyrimidine(2-) ⇌ ATP + 4-amino-5-hydroxymethyl-2-methylpyrimidine  (intracellular)
   Genes: NTHI0541 or MetaCyc_GJ89_507_MONOMER

3. ATP:4-methyl-5-(2-hydroxyethyl)-thiazole 2-phosphotransferase, EC 2.7.1.50
   H(+) + ADP + 4-methyl-5-(2-phosphonatooxyethyl)thiazole(2-) ⇌ ATP + 5-(2-hydroxyethyl)-4-methylthiazole  (intracellular)
   Genes: NTHI0540 or MetaCyc_GJ89_506_MONOMER

4. L-cysteine:[ThiI] sulfurtransferase, EC 2.8.1.7
   L-cysteine zwitterion + [Enzyme]-cysteine ⇌ L-alanine zwitterion + [Enzyme]-S-sulfanylcysteine  (intracellular)
   Genes: NTHI0498

5. R07461
   [Enzyme]-S-sulfanylcysteine + C15813 ⇌ C15814  (intracellular)
   Genes: NTHI1694

6. ATP:4-amino-2-methyl-5-phosphomethylpyrimidine phosphotransferase, EC 2.7.4.7
   2-Methyl-4-amino-5-hydroxymethylpyrimidine diphosphate + ADP ⇌ ATP + 4-amino-2-methyl-5-phosphonatomethylpyrimidine(2-)  (intracellular)
   Genes: NTHI0541 or MetaCyc_GJ89_507_MONOMER

7. 2-methyl-4-amino-5-hydroxymethylpyrimidine-diphosphate:4-methyl-5-(2-phosphoethyl)-thiazole 2-methyl-4-aminopyridine-5-methenyltransferase, EC 2.5.1.3
   H(+) + 2-Methyl-4-amino-5-hydroxymethylpyrimidine diphosphate + 4-methyl-5-(2-phosphonatooxyethyl)thiazole(2-) ⇌ diphosphate(3-) + thiamine(1+) monophosphate(2-)  (intracellular)
   Genes: NTHI0542 or MetaCyc_GJ89_508_MONOMER

8. ATP:thiamin-phosphate phosphotransferase, EC 2.7.4.16
   ATP + thiamine(1+) monophosphate(2-) ⇌ ADP + Thiamine diphosphate  (intracellular)
   Genes: NTHI1618 or MetaCyc_GJ89_1506_MONOMER

9. Thiamin diphosphate phosphohydrolase, EC 3.6.1.15
   H2O + Thiamine diphosphate ⇌ H(+) + thiamine(1+) monophosphate(2-) + phosphate  (intracellular)
   Genes: NTHI1618

10. 1-Deoxy-D-xylulose-5-phosphate pyruvate-lyase (carboxylating), EC 2.2.1.7
   H(+) + pyruvate + D-glyceraldehyde 3-phosphate ⇌ CO(2) + 1-deoxy-D-xylulose 5-phosphate(2-)  (intracellular)
   Genes: NTHI1691 or MetaCyc_GJ89_1571_MONOMER

11. 2-(2-carboxy-4-methylthiazol-5-yl)ethyl phosphate isomerase, EC 5.3.99.10
   2-(2-carboxy-4-methylthiazol-5-yl)ethyl phosphate ⇌ (R,Z)- 2-(2-carboxy-4-methylthiazol-5(2H)-ylidene)ethyl phosphate  (intracellular)